AGORA 1.03 Brevibacillus agri 5-2: Folate metabolism
Organism: Brevibacillus agri 5-2
26 reactions and 24 genes.

1. 4-amino-4-deoxychorismate synthase, EC 2.6.1.85
   chorismate + L-glutamine → 4-amino-4-deoxychorismate + L-glutamate(1-)  (cytosol)
   Genes: (g.240096.CDS.586 or g.240096.CDS.3587) or g.240096.CDS.586 or g.240096.CDS.701

2. 4-aminobenzoate synthase, EC 4.1.3.38
   4-amino-4-deoxychorismate → 4-Aminobenzoate + H+ + pyruvate  (cytosol)
   Genes: g.240096.CDS.174

3. dihydropteroate synthase
   2-Amino-4-hydroxy-6-hydroxymethyl-7,8-dihydropteridine + 4-Aminobenzoate → Dihydropteroate + H2O  (cytosol)
   Genes: g.240096.CDS.161

4. dihydrofolate synthase, EC 6.3.2.12, 6.3.2.17
   ATP + Dihydropteroate + L-glutamate(1-) → ADP + 7,8-Dihydrofolate + H+ + phosphate  (cytosol)
   Genes: g.240096.CDS.3141 and g.240096.CDS.3141

5. dihydrofolate reductase
   7,8-Dihydrofolate + NADP+ ⇌ Folate + NADPH  (cytosol)
   Genes: g.240096.CDS.1094

6. Dihydrofolate Reductase, EC 1.5.1.3
   7,8-Dihydrofolate + H+ + NADPH ⇌ NADP+ + 5,6,7,8-Tetrahydrofolate  (cytosol)
   Genes: g.240096.CDS.1094

7. TetrahydrofolateL-glutamate gamma-ligase (ADP-forming), EC 6.3.2.17
   ATP + L-glutamate(1-) + 5,6,7,8-Tetrahydrofolate → ADP + H+ + phosphate + Tetrahydrofolyl-[Glu](2)  (cytosol)
   Genes: g.240096.CDS.3141 and g.240096.CDS.3141

8. Formate-Tetrahydrofolate Ligase
   ATP + Formate + 5,6,7,8-Tetrahydrofolate → 10-Formyltetrahydrofolate + ADP + phosphate  (cytosol)
   Genes: g.240096.CDS.3041

9. Folylpolyglutamate Synthetase (10Fthf)
   10-Formyltetrahydrofolate + ATP + 4 L-glutamate(1-) → 10-formyltetrahydrofolate-[Glu](5) + ADP + 3 H2O + H+ + phosphate  (cytosol)
   Genes: g.240096.CDS.3141 and g.240096.CDS.3141

10. formyltetrahydrofolate deformylase, EC 3.5.1.10
   10-Formyltetrahydrofolate + H2O → Formate + H+ + 5,6,7,8-Tetrahydrofolate  (cytosol)
   Genes: g.240096.CDS.4034 or g.240096.CDS.815

11. Glutamate formiminotransferase (EC 2.1.2.5) @ Glutamate formyltransferase
   5-Formiminotetrahydrofolate + L-glutamate(1-) ⇌ N-Formimidoyl-L-glutamate + H+ + 5,6,7,8-Tetrahydrofolate  (cytosol)
   Genes: g.240096.CDS.1850

12. Glycine Cleavage System, EC 1.4.4.2, 1.8.1.4, 2.1.2.10
   Glycine + NAD+ + 5,6,7,8-Tetrahydrofolate → CO2 + 5,10-Methylenetetrahydrofolate + NADH + Ammonium  (cytosol)
   Genes: g.240096.CDS.1190

13. methylenetetrahydrofolate reductase NADPH2
   5-Methyltetrahydrofolate + NADP+ ⇌ 2 H+ + 5,10-Methylenetetrahydrofolate + NADPH  (cytosol)
   Genes: g.240096.CDS.5353

14. Methylenetetrahydrofolate Dehydrogenase (NADP), EC 1.5.1.5
   5,10-Methylenetetrahydrofolate + NADP+ ⇌ 5,10-Methenyltetrahydrofolate + NADPH  (cytosol)
   Genes: g.240096.CDS.832 and g.240096.CDS.832

15. aminomethyltransferase
   5-formyltetrahydrofolate(2-) + H+ ⇌ H2O + 5,10-Methenyltetrahydrofolate  (cytosol)
   Genes: g.240096.CDS.1190

16. Methenyltetrahydrofolate Cyclohydrolase, EC 1.5.1.15, 3.5.4.9
   H2O + 5,10-Methenyltetrahydrofolate ⇌ 10-Formyltetrahydrofolate + H+  (cytosol)
   Genes: g.240096.CDS.3041 or (g.240096.CDS.832 and g.240096.CDS.832)

17. 5-Methyltetrahydrofolate:NAD+ Oxidoreductase / Ec:1.5.1.20
   5-Methyltetrahydrofolate + NAD+ ⇌ 2 H+ + 5,10-Methylenetetrahydrofolate + NADH  (cytosol)
   Genes: g.240096.CDS.5353

18. dihydropteroate synthase, EC 2.5.1.15
   2-Amino-4-hydroxy-6-hydroxymethyl-7,8-dihydropteridine diphosphate + 4-Aminobenzoate → Dihydropteroate + Diphosphate  (cytosol)
   Genes: g.240096.CDS.161

19. alkaline phosphatase (Dihydroneopterin), EC 3.1.3.1
   7,8-dihydroneopterin 3-triphosphate(4-) + 3 H2O → Dihydroneopterin + 2 H+ + 3 phosphate  (cytosol)
   Genes: g.240096.CDS.1077 or g.240096.CDS.4631

20. dihydroneopterin aldolase
   Dihydroneopterin → 2-Amino-4-hydroxy-6-hydroxymethyl-7,8-dihydropteridine + glycolaldehyde  (cytosol)
   Genes: g.240096.CDS.59

21. 2-amino-4-hydroxy-6-hydroxymethyldihydropteridine diphosphokinase
   2-Amino-4-hydroxy-6-hydroxymethyl-7,8-dihydropteridine + ATP → 2-Amino-4-hydroxy-6-hydroxymethyl-7,8-dihydropteridine diphosphate + AMP + H+  (cytosol)
   Genes: g.240096.CDS.880

22. 5-Formethyltetrahydrofolate Cyclo-Ligase, EC 6.3.3.2
   5-formyltetrahydrofolate(2-) + ATP → ADP + 5,10-Methenyltetrahydrofolate + phosphate  (cytosol)
   Genes: g.240096.CDS.2253

23. GTP 7, 8-8, 9-Dihydrolase, EC 3.5.4.16
   GTP + H2O → Formamidopyrimidine nucleoside triphosphate  (cytosol)
   Genes: g.240096.CDS.233 or (g.240096.CDS.13 or g.240096.CDS.846 or g.240096.CDS.1233 or g.240096.CDS.4576)

24. Formamidopyrimidine Nucleoside Triphosphate 7, 8-8, 9-Dihydrolase, EC 3.5.4.16
   Formamidopyrimidine nucleoside triphosphate + H2O → 2,5-Diaminopyrimidine nucleoside triphosphate + Formate + H+  (cytosol)
   Genes: g.240096.CDS.233 or (g.240096.CDS.1233 or g.240096.CDS.13 or g.240096.CDS.846 or g.240096.CDS.4576)

25. GTP 7, 8-8, 9-Dihydrolase, EC 3.5.4.16
   2,5-Diaminopyrimidine nucleoside triphosphate → 2,5-Diamino-6-(5-triphosphoryl-3,4-trihydroxy-2-oxopentyl)- amino-4-oxopyrimidine  (cytosol)
   Genes: g.240096.CDS.233 or (g.240096.CDS.1233 or g.240096.CDS.846 or g.240096.CDS.13 or g.240096.CDS.4576)

26. 2-Amino-4-Hydroxy-6- (Erythro-1, 2, 3-Trihydroxypropyl) Dihydropteridine Triphosphate 7, 8-8, 9-Dihydrolase, EC 3.5.4.16
   7,8-dihydroneopterin 3-triphosphate(4-) + H2O → 2,5-Diamino-6-(5-triphosphoryl-3,4-trihydroxy-2-oxopentyl)- amino-4-oxopyrimidine  (cytosol)
   Genes: g.240096.CDS.233 or (g.240096.CDS.4576 or g.240096.CDS.846 or g.240096.CDS.13 or g.240096.CDS.1233)